One subsystem of Generic genome-scale metabolic model of Homo sapiens (WalhoutLab/eFPA), a genome-scale metabolic model of Homo sapiens: 15 reactions and 10 genes.

1. HMR_6393
   hydroxide + monodehydroascorbate => dehydroascorbic acid + H2O  (cytosol)
   Evidence: PMID 11160563

2. HMR_6394, EC 1.8.5.-
   ascorbate + lipoic acid <=> dehydroascorbic acid + dihydrolipoate  (cytosol)
   Evidence: PMID 11160563

3. HMR_6396
   dehydroascorbic acid + H+ + NADPH => ascorbate + NADP+  (cytosol)
   Genes: GLRX2 or GLRX

4. HMR_8619
   ascorbate + 2 H+ + 2 O2- => dehydroascorbic acid + 2 H2O2  (cytosol)

5. HMR_8620
   dehydroascorbic acid + 2 GSH => ascorbate + GSSG  (cytosol)

6. HMR_8621
   dehydroascorbic acid + H2O => 2,3-diketo-L-gulonate  (cytosol)

7. HMR_8622
   2,3-diketo-L-gulonate + H2O => CO2 + L-lyxonate  (cytosol)

8. HMR_8623
   2,3-diketo-L-gulonate + H2O => CO2 + L-xylonate  (cytosol)

9. HMR_8624
   2,3-diketo-L-gulonate + H2O2 => 2 H+ + oxalate + threonate  (cytosol)

10. HMR_8625
   2,3-diketo-L-gulonate + H2O => H+ + L-erythrulose + oxalate  (cytosol)

11. HMR_6405, EC 3.1.1.13
   H2O + lipoyllysine <=> lipoic acid + lysine  (cytosol)
   Genes: LIPA or CEL
   Evidence: PMID 2502979

12. HMR_8345
   D-glucurono-6,3-lactone + H2O <=> glucuronate + H+  (endoplasmic reticulum)

13. HMR_8346
   H2O + L-gulono-1,4-lactone <=> H+ + L-gulonate  (endoplasmic reticulum)
   Genes: RGN

14. HMR_8348
   D-glucurono-6,3-lactone + H+ + NADPH <=> L-gulono-1,4-lactone + NADP+  (cytosol)

15. HMR_8349, EC 1.2.1.3
   D-glucurono-6,3-lactone + 2 H2O + NAD+ => D-glucarate + 3 H+ + NADH  (cytosol)
   Genes: ALDH3A2 or ALDH2 or ALDH1B1 or ALDH9A1 or ALDH7A1

Subsystem: Ascorbate and aldarate metabolism